# Cardiolipin Biosynthesis CL(8:0/17:0/21:0/i-21:0) (SMP0302091)

Organism: Mus musculus
Category: Metabolite Pathway / Metabolic

## Summary
Cardiolipin (CL) is an important component of the inner mitochondrial membrane where it constitutes about 20% of the total lipid composition. It is essential for the optimal function of numerous enzymes that are involved in mitochondrial energy metabolism (Wikipedia). Cardiolipin biosynthesis occurs mainly in the mitochondria, but there also exists an alternative synthesis route for CDP-diacylglycerol that takes place in the endoplasmic reticulum. This second route may supplement this pathway. All membrane-localized enzymes are coloured dark green in the image. First, dihydroxyacetone phosphate (or glycerone phosphate) from glycolysis is used by the cytosolic enzyme glycerol-3-phosphate dehydrogenase [NAD(+)] to synthesize sn-glycerol 3-phosphate. Second, the mitochondrial outer membrane enzyme glycerol-3-phosphate acyltransferase esterifies an acyl-group to the sn-1 position of sn-glycerol 3-phosphate to form 1-acyl-sn-glycerol 3-phosphate (lysophosphatidic acid or LPA). Third, the enzyme 1-acyl-sn-glycerol-3-phosphate acyltransferase converts LPA into phosphatidic acid (PA or 1,2-diacyl-sn-glycerol 3-phosphate) by esterifying an acyl-group to the sn-2 position of the glycerol backbone. PA is then transferred to the inner mitochondrial membrane to continue cardiolipin synthesis. Fourth, magnesium-dependent phosphatidate cytidylyltransferase catalyzes the conversion of PA into CDP-diacylglycerol. Fifth, CDP-diacylglycerol--glycerol-3-phosphate 3-phosphatidyltransferase synthesizes phosphatidylglycerophosphate (PGP). Sixth, phosphatidylglycerophosphatase and protein-tyrosine phosphatase dephosphorylates PGP to form phosphatidylglycerol (PG). Last, cardiolipin synthase catalyzes the synthesis of cardiolipin by transferring a phosphatidyl group from a second CDP-diacylglycerol to PG. It requires a divalent metal cation cofactor.

## References
PMID 3027100, PMID 3755721, PMID 3015943, PMID 1721057, PMID 16682971, PMID 16141072